One subsystem of Automatically generated from KEGG database (eljungqvist/eciGEL), a genome-scale metabolic model of an organism or community that the file does not name: 9 reactions and 6 genes.

1. alpha-D-Glucose aldose-ketose-isomerase, EC 5.3.1.5
   alpha-D-Glucose <-> D-Fructose  (cytosol)
   Genes: IB49_01375
   Note: Included by getKEGGModelForOrganism (using HMMs)

2. D-fructose 1-phosphate D-glyceraldehyde-3-phosphate-lyase, EC 4.1.2.13
   D-Fructose 1-phosphate <-> Glycerone phosphate + D-Glyceraldehyde  (cytosol)
   Genes: IB49_09485
   Note: Included by getKEGGModelForOrganism (using HMMs)

3. L-rhamnofuranose:NAD+ 1-oxidoreductase, EC 1.1.1.173
   NAD+ + L-Rhamnofuranose -> NADH + H+ + L-Rhamnono-1,4-lactone  (cytosol)
   Genes: IB49_16180
   Note: Included by getKEGGModelForOrganism (using HMMs)

4. D-allose-6-phosphate aldose-ketose-isomerase, EC 5.3.1.6
   D-Allose 6-phosphate <-> D-Allulose 6-phosphate  (cytosol)
   Genes: IB49_09400
   Note: Included by getKEGGModelForOrganism (using HMMs)

5. R10690, EC 1.1.1.-
   NAD+ + 2-Dehydro-3-deoxy-L-fuconate <-> NADH + H+ + 2,4-Diketo-3-deoxy-L-fuconate  (cytosol)
   Genes: IB49_00335
   Note: Included by getKEGGModelForOrganism (using HMMs)

6. L-2,4-diketo-3-deoxyrhamnoate hydrolase, EC 3.7.1.-
   H2O + 2,4-Diketo-3-deoxy-L-fuconate -> Pyruvate + H+ + (S)-Lactate  (cytosol)
   Genes: IB49_13750
   Note: Included by getKEGGModelForOrganism (using HMMs)

7. 2-dehydro-3-deoxy-L-rhamnonate:NAD+ 4-oxidoreductase, EC 1.1.1.401
   NAD+ + 2-Dehydro-3-deoxy-L-rhamnonate <-> NADH + H+ + 2,4-Diketo-3-deoxy-L-fuconate  (cytosol)
   Genes: IB49_16180
   Note: Included by getKEGGModelForOrganism (using HMMs)

8. L-rhamnose:NADP+ 1-oxidoreductase, EC 1.1.1.377, 1.1.1.378
   NADP+ + L-Rhamnose -> NADPH + H+ + L-Rhamnono-1,4-lactone  (cytosol)
   Genes: IB49_16180
   Note: Included by getKEGGModelForOrganism (using HMMs)

9. L-rhamnose:NAD+ 1-oxidoreductase, EC 1.1.1.378
   NAD+ + L-Rhamnose -> NADH + H+ + L-Rhamnono-1,4-lactone  (cytosol)
   Genes: IB49_16180
   Note: Included by getKEGGModelForOrganism (using HMMs)

Genes: IB49_01375, IB49_09485, IB49_16180, IB49_09400, IB49_00335, IB49_13750

Subsystem: Fructose and mannose metabolism